Fatty acid synthesis in Yersinia pseudotuberculosis YPIII
Subsystem of AGORA 1.03 Yersinia pseudotuberculosis YPIII, a genome-scale metabolic model of Yersinia pseudotuberculosis YPIII. It holds 133 reactions and 14 genes.

1. 3-hydroxyacyl-[acyl-carrier-protein] dehydratase (n-C12:1), EC 4.2.1.61
   (R)-3-hydroxy-cis-dodec-5-enoyl-[acyl-carrier protein] => H2O + trans-3-cis-5-dodecenoyl-[acyl-carrier protein]  (cytosol)

2. enoyl-[acyl-carrier-protein] reductase (NADH) (n-C12:1), EC 1.3.1.9
   H+ + NADH + trans-3-cis-5-dodecenoyl-[acyl-carrier protein] => cis-dodec-5-enoyl-[acyl-carrier protein] (n-C12:1) + NAD+  (cytosol)

3. 3-oxoacyl-[acyl-carrier-protein] synthase (n-C14:1), EC 2.3.1.41
   cis-dodec-5-enoyl-[acyl-carrier protein] (n-C12:1) + H+ + Malonyl-[acyl-carrier protein] => 3-oxo-cis-myristol-7-eoyl-[acyl-carrier protein] + acyl carrier protein + CO2  (cytosol)

4. acyl-[acyl-carrier-protein] synthetase  (n-C12:0), EC 6.2.1.
   acyl carrier protein + ATP + laurate => AMP + Dodecanoyl-ACP (n-C12:0ACP) + Diphosphate  (cytosol)

5. 3-oxoacyl-[acyl-carrier-protein] synthase (n-C14:0), EC 2.3.1.86
   Dodecanoyl-ACP (n-C12:0ACP) + H+ + Malonyl-[acyl-carrier protein] => 3-Oxotetradecanoyl-[acyl-carrier protein] + acyl carrier protein + CO2  (cytosol)
   Genes: ((g.1842.peg.302 or g.1842.peg.2355 or g.1842.peg.2407) and g.1842.peg.123) or g.1842.peg.885

6. 3-oxoacyl-[acyl-carrier-protein] reductase (n-C14:0), EC 1.1.1.100, 2.3.1.-, 2.3.1.85
   3-Oxotetradecanoyl-[acyl-carrier protein] + H+ + NADPH <=> (R)-3-Hydroxytetradecanoyl-[acyl-carrier protein] + NADP+  (cytosol)
   Genes: g.1842.peg.684

7. 3-hydroxyacyl-[acyl-carrier-protein] dehydratase (n-C14:0), EC 2.3.1.-, 2.3.1.85, 2.3.1.86
   (R)-3-Hydroxytetradecanoyl-[acyl-carrier protein] => H2O + trans-Tetradec-2-enoyl-[acyl-carrier protein]  (cytosol)
   Genes: g.1842.peg.2171

8. Fatty-acyl-ACP synthase (n-C14:0ACP), reversed
   acyl carrier protein + CO2 + H2O + Myristoyl-ACP (n-C14:0ACP) + 2 NADP+ => Dodecanoyl-ACP (n-C12:0ACP) + 3 H+ + Malonyl-[acyl-carrier protein] + 2 NADPH  (cytosol)
   Genes: unknown gene

9. 3-oxoacyl-[acyl-carrier-protein] synthase (n-C10:0), EC 2.3.1.86
   H+ + Malonyl-[acyl-carrier protein] + Octanoyl-ACP (n-C8:0ACP) => 3-Oxodecanoyl-[acyl-carrier protein] + acyl carrier protein + CO2  (cytosol)
   Genes: (g.1842.peg.123 and (g.1842.peg.2407 or g.1842.peg.2355 or g.1842.peg.302)) or g.1842.peg.885

10. 3-oxoacyl-[acyl-carrier-protein] reductase (n-C10:0), EC 1.1.1.100, 2.3.1.-, 2.3.1.85
   3-Oxodecanoyl-[acyl-carrier protein] + H+ + NADPH <=> (R)-3-Hydroxydecanoyl-[acyl-carrier protein] + NADP+  (cytosol)
   Genes: g.1842.peg.684

11. 3-hydroxyacyl-[acyl-carrier-protein] dehydratase (n-C10:0), EC 2.3.1.-, 2.3.1.85, 2.3.1.86
   (R)-3-Hydroxydecanoyl-[acyl-carrier protein] => H2O + trans-Dec-2-enoyl-[acyl-carrier protein]  (cytosol)
   Genes: g.1842.peg.2171 or g.1842.peg.2171

12. 10-methyl-undecanoyl-ACPmalonyl-[acyl-carrier-protein] C-acyltransferase (decarboxylating)
   10-methyl-undecanoyl-ACP + H+ + Malonyl-[acyl-carrier protein] => 12-methyl-3-oxo-tridecanoyl-ACP + acyl carrier protein + CO2  (cytosol)
   Genes: (g.1842.peg.2407 or g.1842.peg.302 or g.1842.peg.2355) and g.1842.peg.123

13. 12-methyl-3-oxo-tridecanoyl-ACPNADP+ oxidoreductase
   12-methyl-3-oxo-tridecanoyl-ACP + H+ + NADPH <=> 12-methyl-3-hydroxy-tridecanoyl-ACP + NADP+  (cytosol)
   Genes: g.1842.peg.684

14. 10-methyl-dodecanoyl-ACPmalonyl-[acyl-carrier-protein] C-acyltransferase (decarboxylating)
   10-methyl-dodecanoyl-ACP + H+ + Malonyl-[acyl-carrier protein] => 12-methyl-3-oxo-tetra-decanoyl-ACP + acyl carrier protein + CO2  (cytosol)
   Genes: (g.1842.peg.302 or g.1842.peg.2355 or g.1842.peg.2407) and g.1842.peg.123

15. 12-methyl-3-oxo-tetra-decanoyl-ACPNADP+ oxidoreductase
   12-methyl-3-oxo-tetra-decanoyl-ACP + H+ + NADPH <=> 12-methyl-3-hydroxy-tetra-decanoyl-ACP + NADP+  (cytosol)
   Genes: g.1842.peg.684

16. 12-methyl-3-hydroxy-tetra-decanoyl-ACP hydro-lyase
   12-methyl-3-hydroxy-tetra-decanoyl-ACP => 12-methyl-trans-tetra-dec-2-enoyl-ACP + H2O  (cytosol)
   Genes: unknown gene

17. 12-methyl-trans-tetra-dec-2-enoyl-ACPNAD+ oxidoreductase (A-specific)
   12-methyl-trans-tetra-dec-2-enoyl-ACP + H+ + NADH => 12-methyl-tetra-decanoyl-ACP + NAD+  (cytosol)
   Genes: unknown gene

18. 12-methyl-tetra-decanoyl-ACPmalonyl-[acyl-carrier-protein] C-acyltransferase (decarboxylating)
   12-methyl-tetra-decanoyl-ACP + H+ + Malonyl-[acyl-carrier protein] => 14-methyl-3-oxo-hexa-decanoyl-ACP + acyl carrier protein + CO2  (cytosol)
   Genes: (g.1842.peg.2355 or g.1842.peg.302 or g.1842.peg.2407) and g.1842.peg.123

19. 14-methyl-3-oxo-hexa-decanoyl-ACPNADP+ oxidoreductase
   14-methyl-3-oxo-hexa-decanoyl-ACP + H+ + NADPH <=> 14-methyl-3-hydroxy-hexa-decanoyl-ACP + NADP+  (cytosol)
   Genes: g.1842.peg.684

20. 14-methyl-3-hydroxy-hexa-decanoyl-ACP hydro-lyase
   14-methyl-3-hydroxy-hexa-decanoyl-ACP => 14-methyl-trans-hexa-dec-2-enoyl-ACP + H2O  (cytosol)
   Genes: unknown gene

21. 14mtpalm2eACP[c][e]:nad[c]P+ oxidoreductase (A-specific)
   14-methyl-trans-hexa-dec-2-enoyl-ACP + H+ + NADPH => 14-methyl-hexa-decanoyl-ACP + NADP+  (cytosol)
   Genes: unknown gene

22. 11-methyl-dodecanoyl-ACPmalonyl-[acyl-carrier-protein] C-acyltransferase (decarboxylating)
   11-methyl-dodecanoyl-ACP + H+ + Malonyl-[acyl-carrier protein] => 13-methyl-3-oxo-tetra-decanoyl-ACP + acyl carrier protein + CO2  (cytosol)
   Genes: (g.1842.peg.302 or g.1842.peg.2355 or g.1842.peg.2407) and g.1842.peg.123

23. 13-methyl-3-oxo-tetra-decanoyl-ACPNADP+ oxidoreductase
   13-methyl-3-oxo-tetra-decanoyl-ACP + H+ + NADPH <=> 13-methyl-3-hydroxy-tetra-decanoyl-ACP + NADP+  (cytosol)
   Genes: g.1842.peg.684

24. 13-methyl-3-hydroxy-tetra-decanoyl-ACP hydro-lyase
   13-methyl-3-hydroxy-tetra-decanoyl-ACP => 13-methyl-trans-tetra-dec-2-enoyl-ACP + H2O  (cytosol)
   Genes: unknown gene

25. 13-methyl-trans-tetra-dec-2-enoyl-ACPNAD+ oxidoreductase (A-specific)
   13-methyl-trans-tetra-dec-2-enoyl-ACP + H+ + NADH => 13-methyl-tetra-decanoyl-ACP + NAD+  (cytosol)
   Genes: unknown gene

26. 13-methyl-tetra-decanoyl-ACPmalonyl-[acyl-carrier-protein] C-acyltransferase (decarboxylating)
   13-methyl-tetra-decanoyl-ACP + H+ + Malonyl-[acyl-carrier protein] => 15-methyl-3-oxo-hexa-decanoyl-ACP + acyl carrier protein + CO2  (cytosol)
   Genes: (g.1842.peg.2355 or g.1842.peg.302 or g.1842.peg.2407) and g.1842.peg.123

27. 15-methyl-3-oxo-hexa-decanoyl-ACPNADP+ oxidoreductase
   15-methyl-3-oxo-hexa-decanoyl-ACP + H+ + NADPH <=> 15-methyl-3-hydroxy-hexa-decanoyl-ACP + NADP+  (cytosol)
   Genes: g.1842.peg.684

28. 15-methyl-3-hydroxy-hexa-decanoyl-ACP hydro-lyase
   15-methyl-3-hydroxy-hexa-decanoyl-ACP => 15-methyl-trans-hexa-dec-2-enoyl-ACP + H2O  (cytosol)
   Genes: unknown gene

29. 15mtpalm2eACP[c][e]:nad[c]P+ oxidoreductase (A-specific)
   15-methyl-trans-hexa-dec-2-enoyl-ACP + H+ + NADPH => 15-methyl-hexa-decanoyl-ACP + NADP+  (cytosol)
   Genes: unknown gene

30. 3-oxoacyl-[acyl-carrier-protein] synthase (n-C12:0), EC 2.3.1.86
   Decanoyl-ACP (n-C10:0ACP) + H+ + Malonyl-[acyl-carrier protein] => 3-Oxododecanoyl-[acyl-carrier protein] + acyl carrier protein + CO2  (cytosol)
   Genes: ((g.1842.peg.2355 or g.1842.peg.302 or g.1842.peg.2407) and g.1842.peg.123) or g.1842.peg.885

31. 3-oxoacyl-[acyl-carrier-protein] reductase (n-C12:0), EC 1.1.1.100, 2.3.1.-, 2.3.1.85
   3-Oxododecanoyl-[acyl-carrier protein] + H+ + NADPH <=> (R)-3-Hydroxydodecanoyl-[acyl-carrier protein] + NADP+  (cytosol)
   Genes: g.1842.peg.684

32. 3-hydroxyacyl-[acyl-carrier-protein] dehydratase (n-C12:0), EC 2.3.1.-, 2.3.1.85, 2.3.1.86
   (R)-3-Hydroxydodecanoyl-[acyl-carrier protein] => H2O + trans-Dodec-2-enoyl-[acyl-carrier protein]  (cytosol)
   Genes: g.1842.peg.2171 or g.1842.peg.2171

33. 3-oxoacyl-[acyl-carrier-protein] synthase (n-C12:1), EC 2.3.1.41
   cis-dec-3-enoyl-[acyl-carrier protein] (n-C10:1) + H+ + Malonyl-[acyl-carrier protein] => 3-oxo-cis-dodec-5-enoyl-[acyl-carrier protein] + acyl carrier protein + CO2  (cytosol)

34. 12-methyl-tridecanoyl-ACPmalonyl-[acyl-carrier-protein] C-acyltransferase (decarboxylating)
   12-methyl-tridecanoyl-ACP + H+ + Malonyl-[acyl-carrier protein] => 14-methyl-3-oxo-pentadecanoyl-ACP + acyl carrier protein + CO2  (cytosol)
   Genes: (g.1842.peg.2407 or g.1842.peg.302 or g.1842.peg.2355) and g.1842.peg.123

35. 14-methyl-3-oxo-pentadecanoyl-ACPNADP+ oxidoreductase
   14-methyl-3-oxo-pentadecanoyl-ACP + H+ + NADPH <=> 14-methyl-3-hydroxy-pentadecanoyl-ACP + NADP+  (cytosol)
   Genes: g.1842.peg.684

36. 3-oxoacyl-[acyl-carrier-protein] synthase (n-C16:0), EC 2.3.1.86
   H+ + Malonyl-[acyl-carrier protein] + Myristoyl-ACP (n-C14:0ACP) => 3-Oxohexadecanoyl-[acyl-carrier protein] + acyl carrier protein + CO2  (cytosol)
   Genes: ((g.1842.peg.2407 or g.1842.peg.302 or g.1842.peg.2355) and g.1842.peg.123) or g.1842.peg.885

37. 3-oxoacyl-[acyl-carrier-protein] reductase (n-C16:0), EC 1.1.1.100, 2.3.1.-, 2.3.1.85
   3-Oxohexadecanoyl-[acyl-carrier protein] + H+ + NADPH <=> R-3-hydroxypalmitoyl-[acyl-carrier protein] + NADP+  (cytosol)
   Genes: g.1842.peg.684

38. 3-hydroxyacyl-[acyl-carrier-protein] dehydratase (n-C16:0), EC 2.3.1.-, 2.3.1.85, 2.3.1.86
   R-3-hydroxypalmitoyl-[acyl-carrier protein] => H2O + trans-Hexadec-2-enoyl-[acyl-carrier protein]  (cytosol)
   Genes: g.1842.peg.2171

39. 3-oxoacyl-[acyl-carrier-protein] synthase (n-C16:1), EC 2.3.1.41
   H+ + Malonyl-[acyl-carrier protein] + cis-tetradec-7-enoyl-[acyl-carrier protein] (n-C14:1) => 3-oxo-cis-palm-9-eoyl-[acyl-carrier protein] + acyl carrier protein + CO2  (cytosol)

40. 3-oxoacyl-[acyl-carrier-protein] synthase (n-C18:0), EC 2.3.1.41
   H+ + Malonyl-[acyl-carrier protein] + Palmitoyl-ACP (n-C16:0ACP) => 3-Oxooctadecanoyl-[acyl-carrier protein] + acyl carrier protein + CO2  (cytosol)
   Genes: g.1842.peg.123 and (g.1842.peg.2407 or g.1842.peg.2355 or g.1842.peg.302)

41. 3-oxoacyl-[acyl-carrier-protein] reductase (n-C18:0), EC 1.1.1.100
   3-Oxooctadecanoyl-[acyl-carrier protein] + H+ + NADPH <=> (R)-3-Hydroxyoctadecanoyl-[acyl-carrier protein] + NADP+  (cytosol)
   Genes: g.1842.peg.684

42. 3-hydroxyacyl-[acyl-carrier-protein] dehydratase (n-C18:0), EC 2.3.1.-, 4.2.1.-, 4.2.1.61
   (R)-3-Hydroxyoctadecanoyl-[acyl-carrier protein] => H2O + trans-octadec-2-enoyl-[acyl-carrier protein]  (cytosol)

43. 3-oxoacyl-[acyl-carrier-protein] synthase (n-C18:1), EC 2.3.1.179
   H+ + cis-hexadec-9-enoyl-[acyl-carrier protein] (n-C16:1) + Malonyl-[acyl-carrier protein] => 3-oxo-cis-vacc-11-enoyl-[acyl-carrier protein] + acyl carrier protein + CO2  (cytosol)

44. 2-methylpropionyl-ACPmalonyl-[acyl-carrier-protein] C-acyltransferase (decarboxylating)
   2-methylpropionyl-ACP,isobutyryl-ACP + H+ + Malonyl-[acyl-carrier protein] => 4-methyl-3-oxo-pentanoyl-ACP + acyl carrier protein + CO2  (cytosol)
   Genes: (g.1842.peg.302 or g.1842.peg.2355 or g.1842.peg.2407) and g.1842.peg.123

45. 4-methyl-3-oxo-pentanoyl-ACPNADP+ oxidoreductase
   4-methyl-3-oxo-pentanoyl-ACP + H+ + NADPH <=> 4-methyl-3-hydroxy-pentanoyl-ACP + NADP+  (cytosol)
   Genes: g.1842.peg.684

46. 3-methylbutanoyl-ACPmalonyl-[acyl-carrier-protein] C-acyltransferase (decarboxylating)
   3-methylbutanoyl-ACP,isovaleryl-ACP + H+ + Malonyl-[acyl-carrier protein] => 5-methyl-3-oxo-hexanoyl-ACP + acyl carrier protein + CO2  (cytosol)
   Genes: g.1842.peg.123 and (g.1842.peg.2407 or g.1842.peg.2355 or g.1842.peg.302)

47. 5-methyl-3-oxo-hexanoyl-ACPNADP+ oxidoreductase
   5-methyl-3-oxo-hexanoyl-ACP + H+ + NADPH <=> 5-methyl-3-hydroxy-hexanoyl-ACP + NADP+  (cytosol)
   Genes: g.1842.peg.684

48. 5-methyl-3-hydroxy-hexanoyl-ACP hydro-lyase
   5-methyl-3-hydroxy-hexanoyl-ACP => 5-methyl-trans-hex-2-enoyl-ACP + H2O  (cytosol)
   Genes: unknown gene

49. 5mthex2eACP[c][e]:nad[c]P+ oxidoreductase (A-specific)
   5-methyl-trans-hex-2-enoyl-ACP + H+ + NADPH => 5-methyl-hexanoyl-ACP + NADP+  (cytosol)
   Genes: unknown gene

50. 5-methyl-hexanoyl-ACPmalonyl-[acyl-carrier-protein] C-acyltransferase (decarboxylating)
   5-methyl-hexanoyl-ACP + H+ + Malonyl-[acyl-carrier protein] => 7-methyl-3-oxo-octanoyl-ACP + acyl carrier protein + CO2  (cytosol)
   Genes: g.1842.peg.123 and (g.1842.peg.2407 or g.1842.peg.302 or g.1842.peg.2355)

51. 7-methyl-3-oxo-octanoyl-ACPNADP+ oxidoreductase
   7-methyl-3-oxo-octanoyl-ACP + H+ + NADPH <=> 7-methyl-3-hydroxy-octanoyl-ACP + NADP+  (cytosol)
   Genes: g.1842.peg.684

52. 7-methyl-3-hydroxy-octanoyl-ACP hydro-lyase
   7-methyl-3-hydroxy-octanoyl-ACP => 7-methyl-trans-oct-2-enoyl-ACP + H2O  (cytosol)
   Genes: unknown gene

53. 7mtoct2eACP[c][e]:nad[c]P+ oxidoreductase (A-specific)
   7-methyl-trans-oct-2-enoyl-ACP + H+ + NADPH => 7-methyl-octanoyl-ACP + NADP+  (cytosol)
   Genes: unknown gene

54. 7-methyl-octanoyl-ACPmalonyl-[acyl-carrier-protein] C-acyltransferase (decarboxylating)
   7-methyl-octanoyl-ACP + H+ + Malonyl-[acyl-carrier protein] => 9-methyl-3-oxo-decanoyl-ACP + acyl carrier protein + CO2  (cytosol)
   Genes: (g.1842.peg.2355 or g.1842.peg.302 or g.1842.peg.2407) and g.1842.peg.123

55. 9-methyl-3-oxo-decanoyl-ACPNADP+ oxidoreductase
   9-methyl-3-oxo-decanoyl-ACP + H+ + NADPH <=> 9-methyl-3-hydroxy-decanoyl-ACP + NADP+  (cytosol)
   Genes: g.1842.peg.684

56. 9-methyl-3-hydroxy-decanoyl-ACP hydro-lyase
   9-methyl-3-hydroxy-decanoyl-ACP => 9-methyl-trans-dec-2-enoyl-ACP + H2O  (cytosol)
   Genes: unknown gene

57. 9-methyl-trans-dec-2-enoyl-ACPNAD+ oxidoreductase (A-specific)
   9-methyl-trans-dec-2-enoyl-ACP + H+ + NADH => 9-methyl-decanoyl-ACP + NAD+  (cytosol)
   Genes: unknown gene

58. 9-methyl-decanoyl-ACPmalonyl-[acyl-carrier-protein] C-acyltransferase (decarboxylating)
   9-methyl-decanoyl-ACP + H+ + Malonyl-[acyl-carrier protein] => 11-methyl-3-oxo-dodecanoyl-ACP + acyl carrier protein + CO2  (cytosol)
   Genes: (g.1842.peg.302 or g.1842.peg.2355 or g.1842.peg.2407) and g.1842.peg.123

59. 11-methyl-3-oxo-dodecanoyl-ACPNADP+ oxidoreductase
   11-methyl-3-oxo-dodecanoyl-ACP + H+ + NADPH <=> 11-methyl-3-hydroxy-dodecanoyl-ACP + NADP+  (cytosol)
   Genes: g.1842.peg.684

60. 11-methyl-3-hydroxy-dodecanoyl-ACP hydro-lyase
   11-methyl-3-hydroxy-dodecanoyl-ACP => 11-methyl-trans-dodec-2-enoyl-ACP + H2O  (cytosol)
   Genes: unknown gene

61. 11-methyl-trans-dodec-2-enoyl-ACPNAD+ oxidoreductase (A-specific)
   11-methyl-trans-dodec-2-enoyl-ACP + H+ + NADH => 11-methyl-dodecanoyl-ACP + NAD+  (cytosol)
   Genes: unknown gene

62. 4-methyl-3-oxo-hexanoyl-ACPmalonyl-[acyl-carrier-protein] C-acyltransferase (decarboxylating)
   2-methylbutanoyl-ACP,2-methylbutyryl-ACP + H+ + Malonyl-[acyl-carrier protein] => 4-methyl-3-oxo-hexanoyl-ACP + acyl carrier protein + CO2  (cytosol)
   Genes: g.1842.peg.123 and (g.1842.peg.2407 or g.1842.peg.2355 or g.1842.peg.302)

63. 4-methyl-3-oxo-hexanoyl-ACPNADP+ oxidoreductase
   4-methyl-3-oxo-hexanoyl-ACP + H+ + NADPH <=> 4-methyl-3-hydroxy-hexanoyl-ACP + NADP+  (cytosol)
   Genes: g.1842.peg.684

64. 4-methyl-3-hydroxy-hexanoyl-ACP hydro-lyase
   4-methyl-3-hydroxy-hexanoyl-ACP => 4-methyl-trans-hex-2-enoyl-ACP + H2O  (cytosol)
   Genes: unknown gene

65. 4mthex2eACP[c][e]:nad[c]P+ oxidoreductase (A-specific)
   4-methyl-trans-hex-2-enoyl-ACP + H+ + NADPH => 4-methyl-hexanoyl-ACP + NADP+  (cytosol)
   Genes: unknown gene

66. 4-methyl-hexanoyl-ACPmalonyl-[acyl-carrier-protein] C-acyltransferase (decarboxylating)
   4-methyl-hexanoyl-ACP + H+ + Malonyl-[acyl-carrier protein] => 6-methyl-3-oxo-octanoyl-ACP + acyl carrier protein + CO2  (cytosol)
   Genes: g.1842.peg.123 and (g.1842.peg.2407 or g.1842.peg.302 or g.1842.peg.2355)

67. 6-methyl-3-oxo-octanoyl-ACPNADP+ oxidoreductase
   6-methyl-3-oxo-octanoyl-ACP + H+ + NADPH <=> 6-methyl-3-hydroxy-octanoyl-ACP + NADP+  (cytosol)
   Genes: g.1842.peg.684

68. 6-methyl-3-hydroxy-octanoyl-ACP hydro-lyase
   6-methyl-3-hydroxy-octanoyl-ACP => 6-methyl-trans-oct-2-enoyl-ACP + H2O  (cytosol)
   Genes: unknown gene

69. 6-methyl-trans-oct-2-enoyl-ACPNAD+ oxidoreductase (A-specific)
   6-methyl-trans-oct-2-enoyl-ACP + H+ + NADH => 6-methyl-octanoyl-ACP + NAD+  (cytosol)
   Genes: unknown gene

70. 6-methyl-octanoyl-ACPmalonyl-[acyl-carrier-protein] C-acyltransferase (decarboxylating)
   6-methyl-octanoyl-ACP + H+ + Malonyl-[acyl-carrier protein] => 8-methyl-3-oxo-decanoyl-ACP + acyl carrier protein + CO2  (cytosol)
   Genes: (g.1842.peg.2407 or g.1842.peg.2355 or g.1842.peg.302) and g.1842.peg.123

71. 8-methyl-3-oxo-decanoyl-ACPNADP+ oxidoreductase
   8-methyl-3-oxo-decanoyl-ACP + H+ + NADPH <=> 8-methyl-3-hydroxy-decanoyl-ACP + NADP+  (cytosol)
   Genes: g.1842.peg.684

72. 8-methyl-3-hydroxy-decanoyl-ACP hydro-lyase
   8-methyl-3-hydroxy-decanoyl-ACP => 8-methyl-trans-dec-2-enoyl-ACP + H2O  (cytosol)
   Genes: unknown gene

73. 8-methyl-trans-dec-2-enoyl-ACPNAD+ oxidoreductase (A-specific)
   8-methyl-trans-dec-2-enoyl-ACP + H+ + NADH => 8-methyl-decanoyl-ACP + NAD+  (cytosol)
   Genes: unknown gene

74. 8-methyl-decanoyl-ACPmalonyl-[acyl-carrier-protein] C-acyltransferase (decarboxylating)
   8-methyl-decanoyl-ACP + H+ + Malonyl-[acyl-carrier protein] => 10-methyl-3-oxo-dodecanoyl-ACP + acyl carrier protein + CO2  (cytosol)
   Genes: (g.1842.peg.2407 or g.1842.peg.302 or g.1842.peg.2355) and g.1842.peg.123

75. 10-methyl-3-oxo-dodecanoyl-ACPNADP+ oxidoreductase
   10-methyl-3-oxo-dodecanoyl-ACP + H+ + NADPH <=> 10-methyl-3-hydroxy-dodecanoyl-ACP + NADP+  (cytosol)
   Genes: g.1842.peg.684

76. 10-methyl-3-hydroxy-dodecanoyl-ACP hydro-lyase
   10-methyl-3-hydroxy-dodecanoyl-ACP => 10-methyl-trans-dodec-2-enoyl-ACP + H2O  (cytosol)
   Genes: unknown gene

77. 10mtddec2eACP[c][e]:nad[c]P+ oxidoreductase (A-specific)
   10-methyl-trans-dodec-2-enoyl-ACP + H+ + NADPH => 10-methyl-dodecanoyl-ACP + NADP+  (cytosol)
   Genes: unknown gene

78. 4-methyl-pentanoyl-ACPmalonyl-[acyl-carrier-protein] C-acyltransferase (decarboxylating)
   4-methyl-pentanoyl-ACP + H+ + Malonyl-[acyl-carrier protein] => 6-methyl-3-oxo-heptanoyl-ACP + acyl carrier protein + CO2  (cytosol)
   Genes: (g.1842.peg.302 or g.1842.peg.2355 or g.1842.peg.2407) and g.1842.peg.123

79. 6-methyl-3-oxo-heptanoyl-ACPNADP+ oxidoreductase
   6-methyl-3-oxo-heptanoyl-ACP + H+ + NADPH <=> 6-methyl-3-hydroxy-heptanoyl-ACP + NADP+  (cytosol)
   Genes: g.1842.peg.684

80. 3-oxoacyl-[acyl-carrier-protein] synthase (n-C6:0), EC 2.3.1.86
   Butyryl-ACP (n-C4:0ACP) + H+ + Malonyl-[acyl-carrier protein] => 3-Oxohexanoyl-[acyl-carrier protein] + acyl carrier protein + CO2  (cytosol)
   Genes: ((g.1842.peg.2407 or g.1842.peg.2355 or g.1842.peg.302) and g.1842.peg.123) or g.1842.peg.885

81. 3-oxoacyl-[acyl-carrier-protein] reductase (n-C6:0), EC 1.1.1.100, 2.3.1.-, 2.3.1.85
   3-Oxohexanoyl-[acyl-carrier protein] + H+ + NADPH <=> (R)-3-Hydroxyhexanoyl-[acyl-carrier protein] + NADP+  (cytosol)
   Genes: g.1842.peg.684

82. 3-hydroxyacyl-[acyl-carrier-protein] dehydratase (n-C6:0), EC 2.3.1.-, 2.3.1.85, 2.3.1.86
   (R)-3-Hydroxyhexanoyl-[acyl-carrier protein] => H2O + trans-Hex-2-enoyl-[acyl-carrier protein]  (cytosol)
   Genes: g.1842.peg.2171

83. 6-methyl-heptanoyl-ACPmalonyl-[acyl-carrier-protein] C-acyltransferase (decarboxylating)
   6-methyl-heptanoyl-ACP + H+ + Malonyl-[acyl-carrier protein] => 8-methyl-3-oxo-nonanoyl-ACP + acyl carrier protein + CO2  (cytosol)
   Genes: (g.1842.peg.2407 or g.1842.peg.2355 or g.1842.peg.302) and g.1842.peg.123

84. 8-methyl-3-oxo-nonanoyl-ACPNADP+ oxidoreductase
   8-methyl-3-oxo-nonanoyl-ACP + H+ + NADPH <=> 8-methyl-3-hydroxy-nonanoyl-ACP + NADP+  (cytosol)
   Genes: g.1842.peg.684

85. 3-oxoacyl-[acyl-carrier-protein] synthase (n-C8:0), EC 2.3.1.86
   H+ + Hexanoyl-ACP (n-C6:0ACP) + Malonyl-[acyl-carrier protein] => 3-Oxooctanoyl-[acyl-carrier protein] + acyl carrier protein + CO2  (cytosol)
   Genes: ((g.1842.peg.2355 or g.1842.peg.302 or g.1842.peg.2407) and g.1842.peg.123) or g.1842.peg.885

86. 3-oxoacyl-[acyl-carrier-protein] reductase (n-C8:0), EC 1.1.1.100, 2.3.1.-, 2.3.1.85
   3-Oxooctanoyl-[acyl-carrier protein] + H+ + NADPH <=> (R)-3-Hydroxyoctanoyl-[acyl-carrier protein] + NADP+  (cytosol)
   Genes: g.1842.peg.684

87. 3-hydroxyacyl-[acyl-carrier-protein] dehydratase (n-C8:0), EC 2.3.1.-, 2.3.1.85, 2.3.1.86
   (R)-3-Hydroxyoctanoyl-[acyl-carrier protein] => H2O + trans-Oct-2-enoyl-[acyl-carrier protein]  (cytosol)
   Genes: g.1842.peg.2171

88. 8-methyl-nonanoyl-ACPmalonyl-[acyl-carrier-protein] C-acyltransferase (decarboxylating)
   8-methyl-nonanoyl-ACP + H+ + Malonyl-[acyl-carrier protein] => 10-methyl-3-oxo-undecanoyl-ACP + acyl carrier protein + CO2  (cytosol)
   Genes: (g.1842.peg.302 or g.1842.peg.2355 or g.1842.peg.2407) and g.1842.peg.123

89. 10-methyl-3-oxo-undecanoyl-ACPNADP+ oxidoreductase
   10-methyl-3-oxo-undecanoyl-ACP + H+ + NADPH <=> 10-methyl-3-hydroxy-undecanoyl-ACP + NADP+  (cytosol)
   Genes: g.1842.peg.684

90. beta-ketoacyl-ACP synthase, EC 2.3.1.-, 2.3.1.179, 2.3.1.180
   Acetyl-ACP + H+ + Malonyl-[acyl-carrier protein] => acyl carrier protein + Acetoacetyl-ACP + CO2  (cytosol)
   Genes: ((g.1842.peg.302 or g.1842.peg.2355 or g.1842.peg.2407) and g.1842.peg.123) or g.1842.peg.885

91. 3-oxoacyl-[acyl-carrier-protein] reductase (n-C4:0), EC 1.1.1.100
   Acetoacetyl-ACP + H+ + NADPH <=> (3R)-3-Hydroxyacyl-[acyl-carrier protein] + NADP+  (cytosol)
   Genes: g.1842.peg.684

92. 3-hydroxyacyl-[acyl-carrier-protein] dehydratase (n-C4:0), EC 4.2.1.58
   (3R)-3-Hydroxyacyl-[acyl-carrier protein] => But-2-enoyl-[acyl-carrier protein] + H2O  (cytosol)
   Genes: g.1842.peg.2171

93. 3-hydroxy-palmetoyl-ACP synthesis
   2 H+ + Malonyl-[acyl-carrier protein] + Myristoyl-ACP (n-C14:0ACP) + NADPH => R-3-hydroxypalmitoyl-[acyl-carrier protein] + acyl carrier protein + CO2 + NADP+  (cytosol)

94. 3-hydroxyacyl-[acyl-carrier-protein] dehydratase (n-C14:1), EC 4.2.1.61
   (R)-3-hydroxy-cis-myristol-7-eoyl-[acyl-carrier protein] => H2O + trans-3-cis-7-myristoleoyl-[acyl-carrier protein]  (cytosol)

95. 3-hydroxyacyl-[acyl-carrier-protein] dehydratase (n-C16:1), EC 4.2.1.61
   (R)-3-hydroxy-cis-palm-9-eoyl-[acyl-carrier protein] => H2O + trans-3-cis-9-palmitoleoyl-[acyl-carrier protein]  (cytosol)

96. enoyl-[acyl-carrier-protein] reductase (NADH) (n-C16:1), EC 1.3.1.9
   H+ + NADH + trans-3-cis-9-palmitoleoyl-[acyl-carrier protein] => cis-hexadec-9-enoyl-[acyl-carrier protein] (n-C16:1) + NAD+  (cytosol)

97. 3-hydroxyacyl-[acyl-carrier-protein] dehydratase (n-C18:1), EC 4.2.1.61
   (R)-3-hydroxy-cis-vacc-11-enoyl-[acyl-carrier protein] => H2O + trans-3-cis-11-vacceoyl-[acyl-carrier protein]  (cytosol)

98. enoyl-[acyl-carrier-protein] reductase (NADH) (n-C18:1), EC 1.3.1.9
   H+ + NADH + trans-3-cis-11-vacceoyl-[acyl-carrier protein] => NAD+ + cis-octadec-11-enoyl-[acyl-carrier protein] (n-C18:1)  (cytosol)

99. 3-hydroxyacyl-CoA dehydratase (3-hydroxyisobutyryl-CoA), EC 4.2.1.17
   2-Methylprop-2-enoyl-CoA + H2O => (S)-3-Hydroxyisobutyryl-CoA  (cytosol)
   Genes: g.1842.peg.931 or g.1842.peg.2446 or g.1842.peg.2888 or g.1842.peg.3038

100. 2-Methylprop-2-enoyl-CoA (2-Methylbut-2-enoyl-CoA)
   2-methylcrotonoyl-CoA(4-) + H2O <=> (2S,3S)-3-hydroxy-2-methylbutanoyl-CoA(4-)  (cytosol)
   Genes: g.1842.peg.2888 or g.1842.peg.2446 or g.1842.peg.3038 or g.1842.peg.931

101. 3-hydroxyacyl-CoA dehydrogenase (2-Methylacetoacetyl-CoA), EC 1.1.1.178, 1.1.1.35
   (2S,3S)-3-hydroxy-2-methylbutanoyl-CoA(4-) + NAD+ <=> 2-methylacetoacetyl-CoA(4-) + H+ + NADH  (cytosol)
   Genes: ((g.1842.peg.3038 or g.1842.peg.931) and unknown gene) or (g.1842.peg.3038 or g.1842.peg.931)

102. fatty-acid--CoA ligase (tetradecanoate)
   ATP + CoA + tetradecanoate (n-C14:0) <=> AMP + Diphosphate + Tetradecanoyl-CoA (n-C14:0CoA)  (cytosol)
   Genes: g.1842.peg.3872 or g.1842.peg.1018

103. fatty-acid--CoA ligase (hexadecanoate), EC 6.2.1.3
   ATP + CoA + Hexadecanoate (n-C16:0) <=> AMP + Palmitoyl-CoA (n-C16:0CoA) + Diphosphate  (cytosol)
   Genes: g.1842.peg.3872 or g.1842.peg.1018

104. Fatty-Acid- Coenzyme A Ligase (Hexadecenoate)
   ATP + CoA + Hexadecenoate (n-C16:1) <=> AMP + Hexadecenoyl-CoA (n-C16:1CoA) + Diphosphate  (cytosol)
   Genes: g.1842.peg.3872 or g.1842.peg.1018

105. fatty-acid--CoA ligase (octadecenoate)
   ATP + CoA + octadecenoate (n-C18:1) <=> AMP + Octadecenoyl-CoA (n-C18:1CoA) + Diphosphate  (cytosol)
   Genes: g.1842.peg.3872 or g.1842.peg.1018

106. fatty-acid--CoA ligase (ANTEISO15)
   ATP + CoA + Fatty acid (Anteiso-C15:0) <=> fa4coa,Anteiso-C15:0 CoA Anteisopentadecanoyl-CoA + AMP + Diphosphate  (cytosol)
   Genes: g.1842.peg.3872 or g.1842.peg.1018

107. fatty-acid--CoA ligase (ANTEISO17)
   ATP + CoA + Fatty acid (Anteiso-C17:0) <=> fa12coa,Anteiso-C17:0 CoA Anteisoheptadecanoyl-CoA + AMP + Diphosphate  (cytosol)
   Genes: g.1842.peg.1018 or g.1842.peg.3872

108. fatty-acid--CoA ligase (ISO14)
   ATP + CoA + Fatty acid (Iso-C14:0) <=> AMP + fa1coa,Iso-C14:0 CoA Isotetradecanoyl-CoA + Diphosphate  (cytosol)
   Genes: g.1842.peg.3872 or g.1842.peg.1018

109. fatty-acid--CoA ligase (ISO15)
   ATP + CoA + Fatty acid (Iso-C15:0) <=> AMP + fa3coa,Iso-C15:0 CoA Isopentadecanoyl-CoA + Diphosphate  (cytosol)
   Genes: g.1842.peg.1018 or g.1842.peg.3872

110. fatty-acid--CoA ligase (ISO16)
   ATP + CoA + Fatty acid (iso-C16:0) <=> AMP + fa6coa,Iso-C16:0 CoA Isohexadecanoyl-CoA + Diphosphate  (cytosol)
   Genes: g.1842.peg.3872 or g.1842.peg.1018

111. fatty-acid--CoA ligase (ISO17)
   ATP + CoA + Fatty acid (Iso-C17:0) <=> AMP + fa11coa, Iso-C17:0 CoA Isoheptadecanoyl-CoA + Diphosphate  (cytosol)
   Genes: g.1842.peg.1018 or g.1842.peg.3872

112. 3-hydroxyacyl-CoA dehydrogenase (acetoacetyl-CoA), EC 1.1.1.35
   Acetoacetyl-CoA + H+ + NADH <=> (S)-3-hydroxybutanoyl-CoA(4-) + NAD+  (cytosol)
   Genes: ((g.1842.peg.3038 or g.1842.peg.931) and unknown gene) or (g.1842.peg.931 or g.1842.peg.3038)

113. 3-hydroxyacyl-CoA dehydratase (3-hydroxybutanoyl-CoA), EC 4.2.1.150, 4.2.1.17, 4.2.1.55
   (S)-3-hydroxybutanoyl-CoA(4-) <=> crotonoyl-CoA(4-) + H2O  (cytosol)
   Genes: g.1842.peg.3038 or g.1842.peg.2888 or g.1842.peg.2446 or g.1842.peg.931

114. 3-hydroxyacyl-CoA dehydrogenase (3-oxohexanoyl-CoA), EC 1.1.1.211, 1.1.1.35
   3-Oxohexanoyl-CoA + H+ + NADH <=> (S)-3-Hydroxyhexanoyl-CoA + NAD+  (cytosol)
   Genes: (unknown gene and (g.1842.peg.3038 or g.1842.peg.931)) or (g.1842.peg.3038 or g.1842.peg.931)

115. 3-hydroxyacyl-CoA dehydratase (3-hydroxyhexanoyl-CoA), EC 4.2.1.17, 4.2.1.74
   (S)-3-Hydroxyhexanoyl-CoA <=> H2O + trans-Hex-2-enoyl-CoA  (cytosol)

116. 3-hydroxyacyl-CoA dehydrogenase (3-oxooctanoyl-CoA), EC 1.1.1.211, 1.1.1.35
   3-Oxooctanoyl-CoA + H+ + NADH <=> (S)-3-Hydroxyoctanoyl-CoA + NAD+  (cytosol)
   Genes: ((g.1842.peg.931 or g.1842.peg.3038) and unknown gene) or (g.1842.peg.931 or g.1842.peg.3038)

117. 3-hydroxyacyl-CoA dehydratase (3-hydroxyoctanoyl-CoA), EC 4.2.1.17, 4.2.1.74
   (S)-3-Hydroxyoctanoyl-CoA <=> H2O + trans-Oct-2-enoyl-CoA  (cytosol)
   Genes: g.1842.peg.2888 or g.1842.peg.2446 or g.1842.peg.3038 or g.1842.peg.931

118. acyl-CoA dehydrogenase (octanoyl-CoA), reversed
   H+ + NADH + trans-Oct-2-enoyl-CoA => NAD+ + Octanoyl-CoA (n-C8:0CoA)  (cytosol)
   Genes: g.1842.peg.2224

119. 3-hydroxyacyl-CoA dehydrogenase (3-oxodecanoyl-CoA), EC 1.1.1.211, 1.1.1.35
   3-Oxodecanoyl-CoA + H+ + NADH <=> (S)-3-Hydroxydecanoyl-CoA + NAD+  (cytosol)
   Genes: ((g.1842.peg.3038 or g.1842.peg.931) and unknown gene) or (g.1842.peg.931 or g.1842.peg.3038)

120. 3-hydroxyacyl-CoA dehydratase (3-hydroxydecanoyl-CoA), EC 4.2.1.17, 4.2.1.74
   (S)-3-Hydroxydecanoyl-CoA <=> trans-Dec-2-enoyl-CoA + H2O  (cytosol)
   Genes: g.1842.peg.2446 or g.1842.peg.2888 or g.1842.peg.3038 or g.1842.peg.931

121. acyl-CoA dehydrogenase (decanoyl-CoA), reversed
   trans-Dec-2-enoyl-CoA + H+ + NADH => Decanoyl-CoA (n-C10:0CoA) + NAD+  (cytosol)
   Genes: g.1842.peg.2224

122. 3-hydroxyacyl-CoA dehydrogenase (3-oxododecanoyl-CoA), EC 1.1.1.211, 1.1.1.35
   3-Oxododecanoyl-CoA + H+ + NADH <=> (S)-3-Hydroxydodecanoyl-CoA + NAD+  (cytosol)
   Genes: (unknown gene and (g.1842.peg.931 or g.1842.peg.3038)) or (g.1842.peg.3038 or g.1842.peg.931)

123. 3-hydroxyacyl-CoA dehydratase (3-hydroxydodecanoyl-CoA), EC 4.2.1.17, 4.2.1.74
   (S)-3-Hydroxydodecanoyl-CoA <=> trans-Dodec-2-enoyl-CoA + H2O  (cytosol)
   Genes: g.1842.peg.931 or g.1842.peg.2446 or g.1842.peg.2888 or g.1842.peg.3038

124. acyl-CoA dehydrogenase (dodecanoyl-CoA), reversed
   trans-Dodec-2-enoyl-CoA + H+ + NADH => Dodecanoyl-CoA (n-C12:0CoA) + NAD+  (cytosol)
   Genes: g.1842.peg.2224

125. 3-hydroxyacyl-CoA dehydrogenase (3-oxotetradecanoyl-CoA), EC 1.1.1.211, 1.1.1.35
   3-Oxotetradecanoyl-CoA + H+ + NADH <=> (S)-3-Hydroxytetradecanoyl-CoA + NAD+  (cytosol)
   Genes: (unknown gene and (g.1842.peg.3038 or g.1842.peg.931)) or (g.1842.peg.931 or g.1842.peg.3038)

126. 3-hydroxyacyl-CoA dehydratase (3-hydroxytetradecanoyl-CoA), EC 4.2.1.17, 4.2.1.74
   (S)-3-Hydroxytetradecanoyl-CoA <=> H2O + trans-Tetradec-2-enoyl-CoA  (cytosol)
   Genes: g.1842.peg.3038 or g.1842.peg.2446 or g.1842.peg.2888 or g.1842.peg.931

127. acyl-CoA dehydrogenase (tetradecanoyl-CoA), reversed
   H+ + NADH + trans-Tetradec-2-enoyl-CoA => NAD+ + Tetradecanoyl-CoA (n-C14:0CoA)  (cytosol)
   Genes: g.1842.peg.2224

128. 3-hydroxyacyl-CoA dehydrogenase (3-oxohexadecanoyl-CoA), EC 1.1.1.211, 1.1.1.35
   3-oxopalmitoyl-CoA(4-) + H+ + NADH <=> (S)-3-Hydroxyhexadecanoyl-CoA + NAD+  (cytosol)
   Genes: (unknown gene and (g.1842.peg.3038 or g.1842.peg.931)) or (g.1842.peg.3038 or g.1842.peg.931)

129. 3-hydroxyacyl-CoA dehydratase (3-hydroxyhexadecanoyl-CoA), EC 4.2.1.17, 4.2.1.74
   (S)-3-Hydroxyhexadecanoyl-CoA <=> H2O + trans-Hexadec-2-enoyl-CoA  (cytosol)
   Genes: g.1842.peg.931 or g.1842.peg.3038 or g.1842.peg.2446 or g.1842.peg.2888

130. acyl-CoA dehydrogenase (hexadecanoyl-CoA), irreversible
   H+ + trans-Hexadec-2-enoyl-CoA + NADH => NAD+ + Palmitoyl-CoA (n-C16:0CoA)  (cytosol)
   Genes: g.1842.peg.2224

131. 3-hydroxyadipyl-CoA dehydrogenase (NADH), EC 1.1.1.157, 1.1.1.35
   (3S)-3-Hydroxyadipyl-CoA + NAD+ => H+ + NADH + 3-Oxoadipyl-CoA  (cytosol)
   Genes: ((g.1842.peg.3038 or g.1842.peg.931) and unknown gene) or (g.1842.peg.3038 or g.1842.peg.931)

132. b-ketoacyl synthetase (octadecanoate), EC 2.3.1.41
   Acetyl-CoA + 23 H+ + 8 Malonyl-CoA + 16 NADPH => 8 CO2 + 9 CoA + 7 H2O + 16 NADP+ + octadecanoate (n-C18:0)  (cytosol)

133. fatty-acid--CoA ligase (octadecanoate), EC 6.2.1.3
   ATP + CoA + octadecanoate (n-C18:0) <=> AMP + Diphosphate + Stearoyl-CoA (n-C18:0CoA)  (cytosol)
   Genes: g.1842.peg.1018 or g.1842.peg.3872

Genes: g.1842.peg.2171, g.1842.peg.684, g.1842.peg.123, g.1842.peg.2407, g.1842.peg.2355, g.1842.peg.302, g.1842.peg.885, g.1842.peg.2224, g.1842.peg.3038, g.1842.peg.2888, g.1842.peg.2446, g.1842.peg.931, g.1842.peg.3872, g.1842.peg.1018